# Novobiocin biosynthesis - Yersinia pestis D106004
KEGG pathway ypd00401
Organism: Yersinia pestis D106004 (Prokaryotes > Bacteria > Enterobacteria > Yersinia)
Projected from a reference pathway through KEGG orthologs, so not all of it need apply to this organism.
Class: Metabolism > Biosynthesis of other secondary metabolites

Reactions
L-Tyrosine <=> 3-(4-Hydroxyphenyl)pyruvate. L-Tyrosine + 2-Oxoglutarate <=> 3-(4-Hydroxyphenyl)pyruvate + L-Glutamate (R00734, EC 2.6.1.1, 2.6.1.57, 2.6.1.9). Catalysed by aspartate aminotransferase: aspC (YPD4_1252); histidinol-phosphate aminotransferase: hisC (YPD4_1378); aromatic-amino-acid transaminase: tyrB (YPD4_0282).
Prephenate => 3-(4-Hydroxyphenyl)pyruvate. Prephenate + NAD+ <=> 3-(4-Hydroxyphenyl)pyruvate + CO2 + NADH + H+ (R01728, EC 1.3.1.12). Catalysed by chorismate mutase / prephenate dehydrogenase: tyrA (YPD4_2876).
